Pathway: Carbon metabolism - Thermodesulfovibrio obliviosus
KEGG pathway tob01200
Organism: Thermodesulfovibrio obliviosus (Prokaryotes > Bacteria > Nitrospirota > Thermodesulfovibrio)
Derived from the reference map by orthology, which does not show that the pathway is active here.
Only part of this genome's gene assignments is listed here.
Class: Pathway map

Carbon metabolism is the most basic aspect of life. This map presents an overall view of central carbon metabolism, where the number of carbons is shown for each compound denoted by a circle, excluding a cofactor (CoA, CoM, THF, or THMPT) that is replaced by an asterisk. The map contains carbon utilization pathways of glycolysis (map00010), pentose phosphate pathway (map00030), and citrate cycle (map00020), and six known carbon fixation pathways (map00710 and map00720) as well as some pathways of methane metabolism (map00680). The six carbon fixation pathways are: (1) reductive pentose phosphate cycle (Calvin cycle) in plants and cyanobacteria that perform oxygenic photosynthesis, (2) reductive citrate cycle in photosynthetic green sulfur bacteria and some chemolithoautotrophs, (3) 3-hydroxypropionate bi-cycle in photosynthetic green nonsulfur bacteria, two variants of 4-hydroxybutyrate pathways in Crenarchaeota called (4) hydroxypropionate-hydroxybutyrate cycle and (5) dicarboxylate-hydroxybutyrate cycle, and (6) reductive acetyl-CoA pathway in methanogenic bacteria.

Glycolysis (Embden-Meyerhof pathway), glucose => pyruvate (module M00001, complete in this genome)
1. alpha-D-Glucose => alpha-D-Glucose 6-phosphate. Reaction R01786 or R02189 or R09085.
2. alpha-D-Glucose 6-phosphate <=> D-Fructose 6-phosphate (R13199, EC 5.3.1.9). Catalysed by glucose-6-phosphate isomerase: V4D31_09280.
3. D-Fructose 6-phosphate => D-Fructose 1,6-bisphosphate. ATP + D-Fructose 6-phosphate <=> ADP + D-Fructose 1,6-bisphosphate (R00756, EC 2.7.1.11). Catalysed by ATP-dependent phosphofructokinase / diphosphate-dependent phosphofructokinase: pfp (V4D31_01710).
4. D-Fructose 1,6-bisphosphate <=> Glycerone phosphate + D-Glyceraldehyde 3-phosphate. Reaction R01068.
5. Glycerone phosphate <=> D-Glyceraldehyde 3-phosphate. D-Glyceraldehyde 3-phosphate <=> Glycerone phosphate (R01015, EC 5.3.1.1). Catalysed by triosephosphate isomerase (TIM): tpiA (V4D31_05020).
6. D-Glyceraldehyde 3-phosphate <=> 3-Phospho-D-glyceroyl phosphate. D-Glyceraldehyde 3-phosphate + Orthophosphate + NAD+ <=> 3-Phospho-D-glyceroyl phosphate + NADH + H+ (R01061, EC 1.2.1.12). Catalysed by glyceraldehyde 3-phosphate dehydrogenase (phosphorylating): gap (V4D31_01225).
7. 3-Phospho-D-glyceroyl phosphate <=> 3-Phospho-D-glycerate. Reaction R01512.
8. 3-Phospho-D-glycerate <=> 2-Phospho-D-glycerate. 2-Phospho-D-glycerate <=> 3-Phospho-D-glycerate (R01518, EC 5.4.2.12). Catalysed by 2,3-bisphosphoglycerate-independent phosphoglycerate mutase: V4D31_06790, V4D31_08990.
9. 2-Phospho-D-glycerate <=> Phosphoenolpyruvate. 2-Phospho-D-glycerate <=> Phosphoenolpyruvate + H2O (R00658, EC 4.2.1.11). Catalysed by enolase 1/2/3: eno (V4D31_04410).
10. Phosphoenolpyruvate => Pyruvate. ATP + Pyruvate <=> ADP + Phosphoenolpyruvate (R00200, EC 2.7.1.40). Catalysed by pyruvate kinase: pyk (V4D31_07185).

Pentose phosphate pathway, non-oxidative phase, fructose-6P => ribose-5P (module M00007, complete in this genome)
1. D-Fructose 6-phosphate + D-Glyceraldehyde 3-phosphate <=> D-Erythrose 4-phosphate + D-Xylulose 5-phosphate (R01067, EC 2.2.1.1). Catalysed by transketolase: V4D31_02365, V4D31_04585.
2. D-Erythrose 4-phosphate + D-Fructose 6-phosphate <=> Sedoheptulose 7-phosphate + D-Glyceraldehyde 3-phosphate. Sedoheptulose 7-phosphate + D-Glyceraldehyde 3-phosphate <=> D-Erythrose 4-phosphate + D-Fructose 6-phosphate (R08575, EC 2.2.1.2). Catalysed by transaldolase: fsa (V4D31_01385), fsa (V4D31_04570).
3. Sedoheptulose 7-phosphate + D-Glyceraldehyde 3-phosphate <=> D-Ribose 5-phosphate + D-Xylulose 5-phosphate (R01641, EC 2.2.1.1). Catalysed by transketolase: V4D31_02365, V4D31_04585.
4. D-Xylulose 5-phosphate <=> D-Ribulose 5-phosphate. D-Ribulose 5-phosphate <=> D-Xylulose 5-phosphate (R01529, EC 5.1.3.1). Catalysed by ribulose-phosphate 3-epimerase: rpe (V4D31_04635).
5. D-Ribulose 5-phosphate <=> D-Ribose 5-phosphate. D-Ribose 5-phosphate <=> D-Ribulose 5-phosphate (R01056, EC 5.3.1.6). Catalysed by ribose 5-phosphate isomerase B: rpiB (V4D31_04605), rpiB (V4D31_07510).

Further reactions
- Acetyl-CoA => Malonyl-CoA. ATP + Acetyl-CoA + HCO3- <=> ADP + Orthophosphate + Malonyl-CoA (R00742, EC 6.4.1.2). Catalysed by acetyl-CoA carboxylase, biotin carboxylase subunit: accC (V4D31_06615); acetyl-CoA carboxylase carboxyl transferase subunit beta: accD (V4D31_07680); acetyl-CoA carboxylase biotin carboxyl carrier protein: accB (V4D31_06610).
- Succinate <=> Fumarate. Quinone + Succinate <=> Hydroquinone + Fumarate (R02164, EC 1.3.5.1). Catalysed by succinate dehydrogenase flavoprotein subunit: sdhA (V4D31_03330); succinate dehydrogenase cytochrome b subunit: sdhC (V4D31_03340); succinate dehydrogenase membrane anchor subunit: sdhD (V4D31_03345).
- Fumarate <=> (S)-Malate. (S)-Malate <=> Fumarate + H2O (R01082, EC 4.2.1.2). Catalysed by fumarate hydratase subunit alpha: V4D31_07990.
- Acetyl-CoA <=> Pyruvate. 2 Reduced ferredoxin + Acetyl-CoA + CO2 + 2 H+ <=> 2 Oxidized ferredoxin + Pyruvate + CoA (R01196, EC 1.2.7.1). Catalysed by pyruvate ferredoxin oxidoreductase alpha subunit: porA (V4D31_03660); pyruvate ferredoxin oxidoreductase delta subunit: V4D31_03655.
- Oxaloacetate <=> (S)-Malate. (S)-Malate + NAD+ <=> Oxaloacetate + NADH + H+ (R00342, EC 1.1.1.37). Catalysed by malate dehydrogenase: mdh (V4D31_02870).
- D-Fructose 1,6-bisphosphate => D-Fructose 6-phosphate. D-Fructose 1,6-bisphosphate + H2O <=> D-Fructose 6-phosphate + Orthophosphate (R00762, EC 3.1.3.11). Catalysed by fructose-1,6-bisphosphatase II: glpX (V4D31_01655); fructose-1,6-bisphosphatase I: fbp (V4D31_04615).
- Pyruvate => Phosphoenolpyruvate. ATP + Pyruvate + Orthophosphate <=> AMP + Phosphoenolpyruvate + Diphosphate (R00206, EC 2.7.9.1). Catalysed by pyruvate, orthophosphate dikinase: ppdK (V4D31_04935).
- Pyruvate => Oxaloacetate. ATP + Pyruvate + HCO3- <=> ADP + Orthophosphate + Oxaloacetate (R00344, EC 6.4.1.1). Catalysed by pyruvate carboxylase subunit B: oadA (V4D31_08035).
- Glycine => L-Serine. 5,10-Methylenetetrahydrofolate + Glycine + H2O <=> Tetrahydrofolate + L-Serine (R00945, EC 2.1.2.1). Catalysed by glycine hydroxymethyltransferase: glyA (V4D31_07515).
- Glycine => Ammonia. Glycine + Tetrahydrofolate + NAD+ <=> 5,10-Methylenetetrahydrofolate + Ammonia + CO2 + NADH + H+ (R01221, EC 1.4.1.27). Catalysed by dihydrolipoyl dehydrogenase: lpdA (V4D31_04420); glycine cleavage system H protein: gcvH (V4D31_04425).
- Coenzyme M 7-mercaptoheptanoylthreonine-phosphate heterodisulfide => Coenzyme B + Coenzyme M. Coenzyme B + Coenzyme M + 2 Oxidized ferredoxin <=> Coenzyme M 7-mercaptoheptanoylthreonine-phosphate heterodisulfide + 2 Reduced ferredoxin + 2 H+ (R11931, EC 1.8.7.3). Catalysed by heterodisulfide reductase subunit B2: V4D31_07420.
- Coenzyme M 7-mercaptoheptanoylthreonine-phosphate heterodisulfide => Coenzyme B + Coenzyme M. Coenzyme B + Coenzyme M + 2 Coenzyme F420 + 2 Reduced ferredoxin + 2 H+ <=> Coenzyme M 7-mercaptoheptanoylthreonine-phosphate heterodisulfide + 2 Reduced coenzyme F420 + 2 Oxidized ferredoxin (R11928, EC 1.8.98.4). Catalysed by heterodisulfide reductase subunit B2: V4D31_07420.
- Coenzyme M 7-mercaptoheptanoylthreonine-phosphate heterodisulfide => Coenzyme B + Coenzyme M. Coenzyme B + Coenzyme M + 2 Reduced ferredoxin + 2 H+ <=> Coenzyme M 7-mercaptoheptanoylthreonine-phosphate heterodisulfide + 2 Oxidized ferredoxin + 2 Hydrogen (R11943, EC 1.8.98.5). Catalysed by heterodisulfide reductase subunit B2: V4D31_07420.
- Coenzyme M 7-mercaptoheptanoylthreonine-phosphate heterodisulfide => Coenzyme B + Coenzyme M. Coenzyme B + Coenzyme M + 2 Reduced ferredoxin + 2 CO2 + 2 H+ <=> Coenzyme M 7-mercaptoheptanoylthreonine-phosphate heterodisulfide + 2 Oxidized ferredoxin + 2 Formate (R11944, EC 1.8.98.6). Catalysed by heterodisulfide reductase subunit B2: V4D31_07420.
- Acetate => Acetyl-CoA. ATP + Acetate + CoA <=> AMP + Diphosphate + Acetyl-CoA (R00235, EC 6.2.1.1). Catalysed by acetyl-CoA synthetase: acs (V4D31_00815).
- Acetyl-CoA => 5-Methyl-5,6,7,8-tetrahydromethanopterin. Acetyl-CoA + 5,6,7,8-Tetrahydromethanopterin <=> CoA + 5-Methyl-5,6,7,8-tetrahydromethanopterin + CO (R09096). Catalysed by acetyl-CoA decarbonylase/synthase, CODH/ACS complex subunit gamma: acsC (V4D31_06835).
- 10-Formyltetrahydrofolate => 5,10-Methenyltetrahydrofolate. 5,10-Methenyltetrahydrofolate + H2O <=> 10-Formyltetrahydrofolate + H+ (R01655, EC 3.5.4.9). Catalysed by methylenetetrahydrofolate dehydrogenase (NADP+) / methenyltetrahydrofolate cyclohydrolase: folD (V4D31_07160).
- 5,10-Methenyltetrahydrofolate => 5,10-Methylenetetrahydrofolate. 5,10-Methylenetetrahydrofolate + NADP+ <=> 5,10-Methenyltetrahydrofolate + NADPH (R01220, EC 1.5.1.5). Catalysed by methylenetetrahydrofolate dehydrogenase (NADP+) / methenyltetrahydrofolate cyclohydrolase: folD.
- 5-Methyltetrahydrofolate + CO => Acetyl-CoA + Tetrahydrofolate. Tetrahydrofolate + Acetyl-CoA <=> 5-Methyltetrahydrofolate + CoA + CO (R10243, EC 2.1.1.258, 2.3.1.169). Catalysed by acetyl-CoA decarbonylase/synthase, CODH/ACS complex subunit gamma: acsC; acetyl-CoA synthase: acsB (V4D31_06840); 5-methyltetrahydrofolate corrinoid/iron sulfur protein methyltransferase: V4D31_06825.
- Dihydrolipoylprotein => Lipoylprotein. Dihydrolipoylprotein + NAD+ <=> Lipoylprotein + NADH + H+ (R03815, EC 1.8.1.4). Catalysed by dihydrolipoyl dehydrogenase: lpdA.
- 3-Phospho-D-glycerate => 3-Phosphonooxypyruvate. 3-Phospho-D-glycerate + NAD+ <=> 3-Phosphonooxypyruvate + NADH + H+ (R01513, EC 1.1.1.95). Catalysed by D-3-phosphoglycerate dehydrogenase / 2-oxoglutarate reductase: serA (V4D31_04155).
- Oxaloacetate + Acetyl-CoA <=> Citrate. Citrate + CoA <=> Acetyl-CoA + H2O + Oxaloacetate (R00351, EC 2.3.3.3). Catalysed by citrate (Re)-synthase: V4D31_06180.
- CO => Acetyl-CoA. Acetyl-CoA + Tetrahydrosarcinapterin <=> CoA + 5-Methyl-H4SPT + CO (R10219). Catalysed by acetyl-CoA decarbonylase/synthase, CODH/ACS complex subunit gamma: acsC.
- Pyruvate => Acetyl-CoA. Pyruvate + CoA + NAD+ <=> Acetyl-CoA + CO2 + NADH + H+ (R00209, EC 1.2.1.104). Catalysed by dihydrolipoyl dehydrogenase: lpdA.
- 2-Oxoglutarate => Succinyl-CoA. 2-Oxoglutarate + CoA + NAD+ <=> Succinyl-CoA + CO2 + NADH + H+ (R08549, EC 1.2.1.105). Catalysed by dihydrolipoyl dehydrogenase: lpdA.
- alpha-D-Glucose 6-phosphate <=> beta-D-Fructose 6-phosphate (R02740, EC 5.3.1.9). Catalysed by glucose-6-phosphate isomerase: V4D31_09280.
- Formate => CO2. Formate + NAD+ <=> H+ + CO2 + NADH (R00519, EC 1.17.1.9). Catalysed by formate dehydrogenase major subunit: fdnG (V4D31_03570); formate dehydrogenase iron-sulfur subunit: V4D31_03575.

Modules complete in this genome
- Citrate cycle, first carbon oxidation, oxaloacetate => 2-oxoglutarate (M00010)
- Glycolysis, core module involving three-carbon compounds (M00002)
- Glycolysis (Embden-Meyerhof pathway), glucose => pyruvate (M00001)
- Pentose phosphate pathway, non-oxidative phase, fructose-6P => ribose-5P (M00007)
